One subsystem of Path2Models BMID000000142608, a genome-scale metabolic model of Listeria monocytogenes 07PF0776: 42 reactions and 14 genes.
The model assigns no subsystems; reactions are grouped by the KEGG pathway of their KEGG reaction, so a group may be only a fragment of its pathway. Arrows are two-way because the pipeline did not curate directions.

- H(+) + NADH(2-) + trans-Hexadec-2-enoyl-[acp] <-> NAD(+) + palmitoyl-[acyl-carrier protein] in the intracellular. Hexadecanoyl-[acyl-carrier protein]:malonyl-CoA C-acyltransferase(decarboxylating, oxoacyl- and enoyl-reducing) (EC 1.3.1.9, 2.3.1.86), encoded by MUO_04325 or MUO_05120 or MUO_08685.
- H(+) + trans-Hexadec-2-enoyl-[acp] + NADPH <-> NADP(+) + palmitoyl-[acyl-carrier protein] in the intracellular. Hexadecanoyl-[acyl-carrier protein:malonyl-CoA C-acyltransferase(decarboxylating, oxoacyl- and enoyl-reducing and thioester-hydrolysing) (EC 1.3.1.10, 2.3.1.85), encoded by MUO_08685 or MUO_04325 or MUO_05120.
- CO(2) + 3-Oxostearoyl-[acp] + holo-[acyl-carrier protein] <-> carboxyacetyl-[acyl-carrier protein] + palmitoyl-[acyl-carrier protein] in the intracellular. R07762 (EC 2.3.1.179, 2.3.1.199, 2.3.1.41), encoded by MUO_11300.
- acetyl-[acyl-carrier protein] + carboxyacetyl-[acyl-carrier protein] <-> acetoacetyl-[acyl-carrier protein] + CO(2) + holo-[acyl-carrier protein] in the intracellular. Acyl-[acyl-carrier-protein]:malonyl-[acyl-carrier-protein] C-acyltransferase (decarboxylating) (EC 2.3.1.179, 2.3.1.180, 2.3.1.41, 2.3.1.85, 2.3.1.86), encoded by MUO_11305 or MUO_11300.
- CoA + acetyl-[acyl-carrier protein] <-> acetyl-CoA(4-) + holo-[acyl-carrier protein] in the intracellular. acetyl-CoA:[acyl-carrier-protein] S-acetyltransferase (EC 2.3.1.179, 2.3.1.180, 2.3.1.38, 2.3.1.41, 2.3.1.85, 2.3.1.86), encoded by MUO_11305.
- CO(2) + 3-oxopalmitoyl-[acyl-carrier protein] + holo-[acyl-carrier protein] <-> carboxyacetyl-[acyl-carrier protein] + myristoyl-[acyl-carrier protein] in the intracellular. Tetradecanoyl-[acyl-carrier protein]:malonyl-[acyl-carrier-protein] C-acyltransferase (decarboxylating) (EC 2.3.1.179, 2.3.1.180, 2.3.1.41, 2.3.1.85, 2.3.1.86), encoded by MUO_11300.
- CO(2) + 3-Oxotetradecanoyl-[acp] + holo-[acyl-carrier protein] <-> carboxyacetyl-[acyl-carrier protein] + a dodecanoyl-[acp] in the intracellular. dodecanoyl-[acyl-carrier-protein]:malonyl-[acyl-carrier-protein] C-acyltransferase (decarboxylating) (EC 2.3.1.179, 2.3.1.180, 2.3.1.41, 2.3.1.85, 2.3.1.86), encoded by MUO_11300.
- H(+) + NADH(2-) + trans-Dodec-2-enoyl-[acp] <-> a dodecanoyl-[acp] + NAD(+) in the intracellular. Dodecanoyl-[acyl-carrier protein]:malonyl-CoA C-acyltransferase(decarboxylating, oxoacyl- and enoyl-reducing) (EC 1.3.1.9, 2.3.1.86), encoded by MUO_04325 or MUO_05120 or MUO_08685.
- H(+) + trans-Dodec-2-enoyl-[acp] + NADPH <-> NADP(+) + a dodecanoyl-[acp] in the intracellular. Dodecanoyl-[acyl-carrier protein]: malonyl-CoA C-acyltransferase(decarboxylating, oxoacyl- and enoyl-reducing and thioester-hydrolysing) (EC 1.3.1.10, 2.3.1.85), encoded by MUO_08685 or MUO_04325 or MUO_05120.
- H(+) + But-2-enoyl-[acyl-carrier protein] + NADPH <-> Butyryl-[acp] + NADP(+) in the intracellular. Butyryl-[acyl-carrier protein]:malonyl-CoA C-acyltransferase(decarboxylating, oxoacyl- and enoyl-reducing and thioester-hydrolysing) (EC 1.3.1.10), encoded by MUO_08685 or MUO_04325 or MUO_05120.
- H(+) + NADH(2-) + But-2-enoyl-[acyl-carrier protein] <-> Butyryl-[acp] + NAD(+) in the intracellular. Butyryl-[acyl-carrier protein]:malonyl-CoA C-acyltransferase(decarboxylating, oxoacyl- and enoyl-reducing) (EC 1.3.1.9, 2.3.1.86), encoded by MUO_04325 or MUO_05120 or MUO_08685.
- CO(2) + 3-Oxohexanoyl-[acp] + holo-[acyl-carrier protein] <-> carboxyacetyl-[acyl-carrier protein] + Butyryl-[acp] in the intracellular. butyryl-[acyl-carrier protein]:malonyl-[acyl-carrier-protein] C-acyltransferase (decarboxylating) (EC 2.3.1.179, 2.3.1.180, 2.3.1.41, 2.3.1.85, 2.3.1.86), encoded by MUO_11300.
- CO(2) + 3-Oxododecanoyl-[acp] + holo-[acyl-carrier protein] <-> decanoyl-[acyl-carrier protein] + carboxyacetyl-[acyl-carrier protein] in the intracellular. Decanoyl-[acyl-carrier protein]:malonyl-[acyl-carrier-protein] C-acyltransferase (decarboxylating) (EC 2.3.1.179, 2.3.1.180, 2.3.1.41, 2.3.1.85, 2.3.1.86), encoded by MUO_11300.
- H(+) + NADH(2-) + trans-Dec-2-enoyl-[acp] <-> decanoyl-[acyl-carrier protein] + NAD(+) in the intracellular. Decanoyl-[acyl-carrier protein]:malonyl-CoA C-acyltransferase(decarboxylating, oxoacyl- and enoyl-reducing) (EC 1.3.1.9, 2.3.1.86), encoded by MUO_04325 or MUO_05120 or MUO_08685.
- H(+) + trans-Dec-2-enoyl-[acp] + NADPH <-> decanoyl-[acyl-carrier protein] + NADP(+) in the intracellular. Decanoyl-[acyl-carrier protein]:malonyl-CoA C-acyltransferase(decarboxylating, oxoacyl- and enoyl-reducing and thioester-hydrolysing) (EC 1.3.1.10, 2.3.1.85), encoded by MUO_08685 or MUO_04325 or MUO_05120.
- H(+) + trans-Tetradec-2-enoyl-[acp] + NADPH <-> NADP(+) + myristoyl-[acyl-carrier protein] in the intracellular. Tetradecanoyl-[acyl-carrier protein]:malonyl-CoA C-acyltransferase(decarboxylating, oxoacyl- and enoyl-reducing and thioester-hydrolysing) (EC 1.3.1.10, 2.3.1.85), encoded by MUO_08685 or MUO_04325 or MUO_05120.
- H(+) + NADH(2-) + trans-Tetradec-2-enoyl-[acp] <-> myristoyl-[acyl-carrier protein] + NAD(+) in the intracellular. Tetradecanoyl-[acyl-carrier protein]:malonyl-CoA C-acyltransferase(decarboxylating, oxoacyl- and enoyl-reducing) (EC 1.3.1.9, 2.3.1.86), encoded by MUO_04325 or MUO_05120 or MUO_08685.
- H(+) + NADH(2-) + trans-Oct-2-enoyl-[acp] <-> NAD(+) + octanoyl-[acyl-carrier protein] in the intracellular. Octanoyl-[acyl-carrier protein]:malonyl-CoA C-acyltransferase(decarboxylating, oxoacyl- and enoyl-reducing) (EC 1.3.1.9, 2.3.1.86), encoded by MUO_04325 or MUO_05120 or MUO_08685.
- H(+) + NADH(2-) + trans-Hex-2-enoyl-[acp] <-> Hexanoyl-[acp] + NAD(+) in the intracellular. Hexanoyl-[acyl-carrier protein]:malonyl-CoA C-acyltransferase(decarboxylating, oxoacyl- and enoyl-reducing) (EC 1.3.1.9, 2.3.1.86), encoded by MUO_04325 or MUO_05120 or MUO_08685.
- H(+) + trans-Hex-2-enoyl-[acp] + NADPH <-> Hexanoyl-[acp] + NADP(+) in the intracellular. Hexanoyl-[acyl-carrier protein]:oxoacyl- and enoyl-reducing and thioester-hydrolysing) (EC 1.3.1.10, 2.3.1.85), encoded by MUO_08685 or MUO_04325 or MUO_05120.
- CO(2) + 3-Oxooctanoyl-[acp] + holo-[acyl-carrier protein] <-> carboxyacetyl-[acyl-carrier protein] + Hexanoyl-[acp] in the intracellular. hexanoyl-[acyl-carrier protein]:malonyl-[acyl-carrier-protein] C-acyltransferase (decarboxylating) (EC 2.3.1.179, 2.3.1.180, 2.3.1.41, 2.3.1.85, 2.3.1.86), encoded by MUO_11300.
- CO(2) + 3-Oxodecanoyl-[acp] + holo-[acyl-carrier protein] <-> carboxyacetyl-[acyl-carrier protein] + octanoyl-[acyl-carrier protein] in the intracellular. Octanoyl-[acyl-carrier protein]:malonyl-[acyl-carrier-protein] C-acyltransferase (decarboxylating) (EC 2.3.1.179, 2.3.1.180, 2.3.1.41, 2.3.1.85, 2.3.1.86), encoded by MUO_11300.
- CoA + carboxyacetyl-[acyl-carrier protein] <-> malonyl-CoA(5-) + holo-[acyl-carrier protein] in the intracellular. Malonyl-CoA:[acyl-carrier-protein] S-malonyltransferase (EC 2.3.1.0, 2.3.1.39, 2.3.1.85, 2.3.1.86), encoded by MUO_09285.
- H(+) + malonyl-CoA(5-) + ADP + phosphate <-> acetyl-CoA(4-) + ATP + bicarbonate in the intracellular. Acetyl-CoA:carbon-dioxide ligase (ADP-forming) (EC 6.4.1.2), encoded by MUO_07000 or MUO_07005 or MUO_08090 or MUO_08095.
- H(+) + trans-Oct-2-enoyl-[acp] + NADPH <-> NADP(+) + octanoyl-[acyl-carrier protein] in the intracellular. Octanoyl-[acyl-carrier protein]:malonyl-CoA C-acyltransferase(decarboxylating, oxoacyl- and enoyl-reducing and thioester-hydrolysing) (EC 1.3.1.10, 2.3.1.85), encoded by MUO_08685 or MUO_04325 or MUO_05120.
- H(+) + 3-Oxostearoyl-[acp] + NADPH <-> 3-Hydroxyoctadecanoyl-[acp] + NADP(+) in the intracellular. R07763 (EC 1.1.1.100), encoded by MUO_07195 or MUO_09280 or MUO_14145.
- H2O + (2E)-Octadecenoyl-[acp] <-> 3-Hydroxyoctadecanoyl-[acp] in the intracellular. R07764 (EC 4.2.1.134), encoded by MUO_12605.
- H(+) + 3-oxopalmitoyl-[acyl-carrier protein] + NADPH <-> (3R)-3-Hydroxypalmitoyl-[acyl-carrier protein] + NADP(+) in the intracellular. (3R)-3-Hydroxypalmitoyl-[acyl-carrier-protein]:NADP+ oxidoreductase (EC 1.1.1.100, 2.3.1.85, 2.3.1.86), encoded by MUO_07195 or MUO_09280 or MUO_14145.
- H2O + trans-Hexadec-2-enoyl-[acp] <-> (3R)-3-Hydroxypalmitoyl-[acyl-carrier protein] in the intracellular. (3R)-3-Hydroxypalmitoyl-[acyl-carrier-protein] hydro-lyase (EC 2.3.1.85, 2.3.1.86, 4.2.1.59, 4.2.1.61), encoded by MUO_12605.
- H(+) + 3-Oxotetradecanoyl-[acp] + NADPH <-> (3R)-3-Hydroxytetradecanoyl-[acyl-carrier protein] + NADP(+) in the intracellular. (3R)-3-Hydroxytetradecanoyl-[acyl-carrier-protein]:NADP+ oxidoreductase (EC 1.1.1.100, 2.3.1.85, 2.3.1.86), encoded by MUO_07195 or MUO_09280 or MUO_14145.
- H2O + trans-Tetradec-2-enoyl-[acp] <-> (3R)-3-Hydroxytetradecanoyl-[acyl-carrier protein] in the intracellular. (3R)-3-Hydroxypalmitoyl-[acyl-carrier-protein] hydro-lyase (EC 2.3.1.85, 2.3.1.86, 4.2.1.59, 4.2.1.61), encoded by MUO_12605.
- H(+) + 3-Oxododecanoyl-[acp] + NADPH <-> (R)-3-Hydroxydodecanoyl-[acp] + NADP(+) in the intracellular. (3R)-3-Hydroxydodecanoyl-[acyl-carrier-protein]:NADP+ oxidoreductase (EC 1.1.1.100, 2.3.1.85, 2.3.1.86), encoded by MUO_07195 or MUO_09280 or MUO_14145.
- H2O + trans-Dodec-2-enoyl-[acp] <-> (R)-3-Hydroxydodecanoyl-[acp] in the intracellular. (3R)-3-Hydroxybutanoyl-[acyl-carrier-protein] hydro-lyase (EC 2.3.1.85, 2.3.1.86, 4.2.1.58, 4.2.1.59, 4.2.1.60, 4.2.1.61), encoded by MUO_12605.
- H(+) + 3-Oxodecanoyl-[acp] + NADPH <-> (3R)-3-Hydroxydecanoyl-[acyl-carrier protein] + NADP(+) in the intracellular. (3R)-3-Hydroxydecanoyl-[acyl-carrier-protein]:NADP+ oxidoreductase (EC 1.1.1.100, 2.3.1.85, 2.3.1.86), encoded by MUO_07195 or MUO_09280 or MUO_14145.
- H2O + trans-Dec-2-enoyl-[acp] <-> (3R)-3-Hydroxydecanoyl-[acyl-carrier protein] in the intracellular. (3R)-3-Hydroxybutanoyl-[acyl-carrier-protein] hydro-lyase (EC 2.3.1.85, 2.3.1.86, 4.2.1.58, 4.2.1.59, 4.2.1.60, 4.2.1.61), encoded by MUO_12605.
- H(+) + 3-Oxooctanoyl-[acp] + NADPH <-> (3R)-3-Hydroxyoctanoyl-[acyl-carrier protein] + NADP(+) in the intracellular. (3R)-3-Hydroxyoctanoyl-[acyl-carrier-protein]:NADP+ oxidoreductase (EC 1.1.1.100, 2.3.1.85, 2.3.1.86), encoded by MUO_07195 or MUO_09280 or MUO_14145.
- H2O + trans-Oct-2-enoyl-[acp] <-> (3R)-3-Hydroxyoctanoyl-[acyl-carrier protein] in the intracellular. (3R)-3-Hydroxybutanoyl-[acyl-carrier-protein] hydro-lyase (EC 2.3.1.85, 2.3.1.86, 4.2.1.58, 4.2.1.59, 4.2.1.61), encoded by MUO_12605.
- H(+) + 3-Oxohexanoyl-[acp] + NADPH <-> (R)-3-Hydroxyhexanoyl-[acp] + NADP(+) in the intracellular. (3R)-3-Hydroxyhexanoyl-[acyl-carrier-protein]:NADP+ oxidoreductase (EC 1.1.1.100, 2.3.1.85, 2.3.1.86), encoded by MUO_07195 or MUO_09280 or MUO_14145.
- H2O + trans-Hex-2-enoyl-[acp] <-> (R)-3-Hydroxyhexanoyl-[acp] in the intracellular. (3R)-3-Hydroxybutanoyl-[acyl-carrier-protein] hydro-lyase (EC 2.3.1.85, 2.3.1.86, 4.2.1.58, 4.2.1.59), encoded by MUO_12605.
- H(+) + acetoacetyl-[acyl-carrier protein] + NADPH <-> NADP(+) + (3R)-3-Hydroxybutanoyl-[acyl-carrier protein] in the intracellular. (3R)-3-Hydroxybutanoyl-[acyl-carrier protein]:NADP+ oxidoreductase (EC 1.1.1.100, 2.3.1.85, 2.3.1.86), encoded by MUO_07195 or MUO_09280 or MUO_14145.
- H2O + But-2-enoyl-[acyl-carrier protein] <-> (3R)-3-Hydroxybutanoyl-[acyl-carrier protein] in the intracellular. (3R)-3-Hydroxybutanoyl-[acyl-carrier-protein] hydro-lyase (EC 4.2.1.58, 4.2.1.59), encoded by MUO_12605.
- H(+) + NADH(2-) + (2E)-Octadecenoyl-[acp] <-> Octadecanoyl-[acyl-carrier protein] + NAD(+) in the intracellular. R07765 (EC 1.3.1.93), encoded by MUO_05120 or MUO_04325.

Subsystem: Fatty acid biosynthesis